# Sulfur cycle - Desemzia incerta
KEGG pathway dinc01320
Organism: Desemzia incerta (Prokaryotes > Bacteria > Bacilli > Desemzia)
Projected from a reference pathway through KEGG orthologs, so not all of it need apply to this organism.
Class: Pathway map

Sulfur is one of the six most common chemical elements CHNOPS that constitute living organisms. This map shows a biogeochemical cycle of sulfur compounds and how different microorganisms are responsible for chemical transformations under different environments including atmospheric, hydrospheric and lithospheric environments. Details of chemical reactions and responsible enzymes are shown in map00920 for Sulfur metabolism. Here chemical transformations are represented by KEGG modules, including sulfur reduction from elemental sulfur to hydrogen sulfide by sulfur-reducing bacteria and archaea, sulfide oxidation from hydrogen sulfide to elemental sulfur by sulfur-oxidizing phototrophs, sulfur oxidataion from thiosulfate to sulfate by sulfur-oxidizing chemotrophs, dissimilatory sulfate reduction by sulfate-reducing bacteria and archaea, and assimilatory sulfate reduction by both prokaryotes and eukaryotes excluding animals.

Reactions:
Hydrogen sulfide => L-Cysteine. O-Acetyl-L-serine + Hydrogen sulfide <=> L-Cysteine + Acetate (R00897, EC 2.5.1.47). Catalysed by cysteine synthase: cysK (QNK01_04925).

Modules complete in this genome:
Cysteine biosynthesis, serine => cysteine (M00021)
